workspaceWorkingMsiModel25Aug (franciscozorrilla/Chalmers-iGEM2018): Sulfur metabolism
Organism: an organism or community that the file does not name
8 reactions and 10 genes.

1. HMR_3851
   3-sulfinylpyruvic acid + H2O -> pyruvate + sulfite  (system)

2. Histamine N-Methyltransferase (HMR_3915), EC 2.1.1.8
   SAM + THF -> 5-methyl-THF + SAH  (system)
   Genes: HNMT

3. HMR_4187, EC 3.1.3.7
   H2O + PAPS -> adenylyl sulfate + Pi  (system)
   Genes: IMPAD1 or BPNT1

4. HMR_4188
   PAPS <-> activated sulphur + PAP  (system)

5. HMR_4084, EC 3.1.3.7
   H2O + PAP -> AMP + Pi  (system)
   Genes: IMPAD1 or BPNT1

6. S-Adenosyl-L-Methionine:Sarcosine N-Methyltransferase (HMR_4701), EC 1.5.8.4
   dimethylglycine + SAH -> SAM + sarcosine  (system)
   Genes: SARDH or DMGDH

7. HMR_4840, EC 1.1.1.50
   H2O + H2S2O3 -> H2S + sulfate  (system)
   Genes: AKR1C4

8. HMR_4842, EC 1.2.1.5
   H+ + SAM -> activated methyl group + SAH  (system)
   Genes: ALDH3B1 or ALDH3A1 or ALDH3B2 or ALDH1A3